One subsystem of B_wexlerae (DriesClose/Validation-PaRMMoSaHN), a genome-scale metabolic model of an organism or community that the file does not name: 4 reactions and 5 genes.

- ATP + L-Lyxulose => H+ + ADP + L-Xylulose 5-phosphate in the cytosol. ATP:L-xylulose 5-phosphotransferase (EC 2.7.1.53), encoded by KMAKEL_05975. MetaNetX MNXR105256.
- L-ribulose-5-phosphate <=> L-Xylulose 5-phosphate in the cytosol. L-ribulose-5-phosphate 3-epimerase (EC 5.1.3.22), encoded by KMAKEL_12075. KEGG R03244; MetaNetX MNXR105224.
- L-ribulose-5-phosphate <=> D-Xylulose5-phosphate in the cytosol. L-ribulose-5-phosphate 4-epimerase (EC 5.1.3.4), encoded by KMAKEL_07625 or KMAKEL_12100 or KMAKEL_21420. KEGG R05850; MetaNetX MNXR103434.
- ATP + 3-Dehydro-L-gulonate => H+ + ADP + 3-keto-L-gulonate-6-phosphate in the cytosol. ATP:3-dehydro-L-gulonate 6-phosphotransferase (EC 2.7.1.53), encoded by KMAKEL_05975. KEGG R07127; MetaNetX MNXR94909.

Subsystem: L-lyxose degradation